# Diacylglycerol O-acyltransferase (Diacylglycerol O-acyltransferase 1, Dgat1, UniProt Q9Z2A7) (part 20 of 33)

Organism: Mus musculus

## Reactions catalysed
DG(20:4(5Z,8Z,11Z,14Z)/20:4(5Z,8Z,11Z,14Z)/0:0) + Nervonoyl-CoA => TG(20:4(5Z,8Z,11Z,14Z)/20:4(5Z,8Z,11Z,14Z)/24:1(15Z)) + Coenzyme A
DG(20:4(5Z,8Z,11Z,14Z)/20:4(8Z,11Z,14Z,17Z)/0:0) + Eicosatetraenoyl-CoA => TG(20:4(5Z,8Z,11Z,14Z)/20:4(8Z,11Z,14Z,17Z)/20:4(8Z,11Z,14Z,17Z)) + Coenzyme A
DG(20:4(5Z,8Z,11Z,14Z)/20:4(8Z,11Z,14Z,17Z)/0:0) + Eicosapentaenoyl-CoA => TG(20:4(5Z,8Z,11Z,14Z)/20:4(8Z,11Z,14Z,17Z)/20:5(5Z,8Z,11Z,14Z,17Z)) + Coenzyme A
DG(20:4(5Z,8Z,11Z,14Z)/20:4(8Z,11Z,14Z,17Z)/0:0) + Docosanoyl-CoA => TG(20:4(5Z,8Z,11Z,14Z)/20:4(8Z,11Z,14Z,17Z)/22:0) + Coenzyme A
DG(20:4(5Z,8Z,11Z,14Z)/20:4(8Z,11Z,14Z,17Z)/0:0) + Erucoyl-CoA => TG(20:4(5Z,8Z,11Z,14Z)/20:4(8Z,11Z,14Z,17Z)/22:1(13Z)) + Coenzyme A
DG(20:4(5Z,8Z,11Z,14Z)/20:4(8Z,11Z,14Z,17Z)/0:0) + Docosadienoyl-CoA => TG(20:4(5Z,8Z,11Z,14Z)/20:4(8Z,11Z,14Z,17Z)/22:2(13Z,16Z)) + Coenzyme A
DG(20:4(5Z,8Z,11Z,14Z)/20:4(8Z,11Z,14Z,17Z)/0:0) + Adrenoyl-CoA => TG(20:4(5Z,8Z,11Z,14Z)/20:4(8Z,11Z,14Z,17Z)/22:4(7Z,10Z,13Z,16Z)) + Coenzyme A
DG(20:4(5Z,8Z,11Z,14Z)/20:4(8Z,11Z,14Z,17Z)/0:0) + Osbondoyl-CoA => TG(20:4(5Z,8Z,11Z,14Z)/20:4(8Z,11Z,14Z,17Z)/22:5(4Z,7Z,10Z,13Z,16Z)) + Coenzyme A
DG(20:4(5Z,8Z,11Z,14Z)/20:4(8Z,11Z,14Z,17Z)/0:0) + Clupanodonoyl-CoA => TG(20:4(5Z,8Z,11Z,14Z)/20:4(8Z,11Z,14Z,17Z)/22:5(7Z,10Z,13Z,16Z,19Z)) + Coenzyme A
DG(20:4(5Z,8Z,11Z,14Z)/20:4(8Z,11Z,14Z,17Z)/0:0) + Docosahexaenoyl-CoA => TG(20:4(5Z,8Z,11Z,14Z)/20:4(8Z,11Z,14Z,17Z)/22:6(4Z,7Z,10Z,13Z,16Z,19Z)) + Coenzyme A
DG(20:4(5Z,8Z,11Z,14Z)/20:4(8Z,11Z,14Z,17Z)/0:0) + Tetracosanoyl-CoA   => TG(20:4(5Z,8Z,11Z,14Z)/20:4(8Z,11Z,14Z,17Z)/24:0) + Coenzyme A
DG(20:4(5Z,8Z,11Z,14Z)/20:4(8Z,11Z,14Z,17Z)/0:0) + Nervonoyl-CoA => TG(20:4(5Z,8Z,11Z,14Z)/20:4(8Z,11Z,14Z,17Z)/24:1(15Z)) + Coenzyme A
DG(20:4(5Z,8Z,11Z,14Z)/20:5(5Z,8Z,11Z,14Z,17Z)/0:0) + Eicosapentaenoyl-CoA => TG(20:4(5Z,8Z,11Z,14Z)/20:5(5Z,8Z,11Z,14Z,17Z)/20:5(5Z,8Z,11Z,14Z,17Z)) + Coenzyme A
DG(20:4(5Z,8Z,11Z,14Z)/20:5(5Z,8Z,11Z,14Z,17Z)/0:0) + Docosanoyl-CoA => TG(20:4(5Z,8Z,11Z,14Z)/20:5(5Z,8Z,11Z,14Z,17Z)/22:0) + Coenzyme A
DG(20:4(5Z,8Z,11Z,14Z)/20:5(5Z,8Z,11Z,14Z,17Z)/0:0) + Erucoyl-CoA => TG(20:4(5Z,8Z,11Z,14Z)/20:5(5Z,8Z,11Z,14Z,17Z)/22:1(13Z)) + Coenzyme A
DG(20:4(5Z,8Z,11Z,14Z)/20:5(5Z,8Z,11Z,14Z,17Z)/0:0) + Docosadienoyl-CoA => TG(20:4(5Z,8Z,11Z,14Z)/20:5(5Z,8Z,11Z,14Z,17Z)/22:2(13Z,16Z)) + Coenzyme A
DG(20:4(5Z,8Z,11Z,14Z)/20:5(5Z,8Z,11Z,14Z,17Z)/0:0) + Adrenoyl-CoA => TG(20:4(5Z,8Z,11Z,14Z)/20:5(5Z,8Z,11Z,14Z,17Z)/22:4(7Z,10Z,13Z,16Z)) + Coenzyme A
DG(20:4(5Z,8Z,11Z,14Z)/20:5(5Z,8Z,11Z,14Z,17Z)/0:0) + Osbondoyl-CoA => TG(20:4(5Z,8Z,11Z,14Z)/20:5(5Z,8Z,11Z,14Z,17Z)/22:5(4Z,7Z,10Z,13Z,16Z)) + Coenzyme A
DG(20:4(5Z,8Z,11Z,14Z)/20:5(5Z,8Z,11Z,14Z,17Z)/0:0) + Clupanodonoyl-CoA => TG(20:4(5Z,8Z,11Z,14Z)/20:5(5Z,8Z,11Z,14Z,17Z)/22:5(7Z,10Z,13Z,16Z,19Z)) + Coenzyme A
DG(20:4(5Z,8Z,11Z,14Z)/20:5(5Z,8Z,11Z,14Z,17Z)/0:0) + Docosahexaenoyl-CoA => TG(20:4(5Z,8Z,11Z,14Z)/20:5(5Z,8Z,11Z,14Z,17Z)/22:6(4Z,7Z,10Z,13Z,16Z,19Z)) + Coenzyme A
DG(20:4(5Z,8Z,11Z,14Z)/20:5(5Z,8Z,11Z,14Z,17Z)/0:0) + Tetracosanoyl-CoA   => TG(20:4(5Z,8Z,11Z,14Z)/20:5(5Z,8Z,11Z,14Z,17Z)/24:0) + Coenzyme A
DG(20:4(5Z,8Z,11Z,14Z)/20:5(5Z,8Z,11Z,14Z,17Z)/0:0) + Nervonoyl-CoA => TG(20:4(5Z,8Z,11Z,14Z)/20:5(5Z,8Z,11Z,14Z,17Z)/24:1(15Z)) + Coenzyme A
DG(20:4(5Z,8Z,11Z,14Z)/22:0/0:0) + Docosanoyl-CoA => TG(20:4(5Z,8Z,11Z,14Z)/22:0/22:0) + Coenzyme A
DG(20:4(5Z,8Z,11Z,14Z)/22:0/0:0) + Erucoyl-CoA => TG(20:4(5Z,8Z,11Z,14Z)/22:0/22:1(13Z)) + Coenzyme A
DG(20:4(5Z,8Z,11Z,14Z)/22:0/0:0) + Docosadienoyl-CoA => TG(20:4(5Z,8Z,11Z,14Z)/22:0/22:2(13Z,16Z)) + Coenzyme A
DG(20:4(5Z,8Z,11Z,14Z)/22:0/0:0) + Adrenoyl-CoA => TG(20:4(5Z,8Z,11Z,14Z)/22:0/22:4(7Z,10Z,13Z,16Z)) + Coenzyme A
DG(20:4(5Z,8Z,11Z,14Z)/22:0/0:0) + Osbondoyl-CoA => TG(20:4(5Z,8Z,11Z,14Z)/22:0/22:5(4Z,7Z,10Z,13Z,16Z)) + Coenzyme A
DG(20:4(5Z,8Z,11Z,14Z)/22:0/0:0) + Clupanodonoyl-CoA => TG(20:4(5Z,8Z,11Z,14Z)/22:0/22:5(7Z,10Z,13Z,16Z,19Z)) + Coenzyme A
DG(20:4(5Z,8Z,11Z,14Z)/22:0/0:0) + Docosahexaenoyl-CoA => TG(20:4(5Z,8Z,11Z,14Z)/22:0/22:6(4Z,7Z,10Z,13Z,16Z,19Z)) + Coenzyme A
DG(20:4(5Z,8Z,11Z,14Z)/22:0/0:0) + Tetracosanoyl-CoA   => TG(20:4(5Z,8Z,11Z,14Z)/22:0/24:0) + Coenzyme A
DG(20:4(5Z,8Z,11Z,14Z)/22:0/0:0) + Nervonoyl-CoA => TG(20:4(5Z,8Z,11Z,14Z)/22:0/24:1(15Z)) + Coenzyme A
DG(20:4(5Z,8Z,11Z,14Z)/22:1(13Z)/0:0) + Erucoyl-CoA => TG(20:4(5Z,8Z,11Z,14Z)/22:1(13Z)/22:1(13Z)) + Coenzyme A
DG(20:4(5Z,8Z,11Z,14Z)/22:1(13Z)/0:0) + Docosadienoyl-CoA => TG(20:4(5Z,8Z,11Z,14Z)/22:1(13Z)/22:2(13Z,16Z)) + Coenzyme A
DG(20:4(5Z,8Z,11Z,14Z)/22:1(13Z)/0:0) + Adrenoyl-CoA => TG(20:4(5Z,8Z,11Z,14Z)/22:1(13Z)/22:4(7Z,10Z,13Z,16Z)) + Coenzyme A
DG(20:4(5Z,8Z,11Z,14Z)/22:1(13Z)/0:0) + Osbondoyl-CoA => TG(20:4(5Z,8Z,11Z,14Z)/22:1(13Z)/22:5(4Z,7Z,10Z,13Z,16Z)) + Coenzyme A
DG(20:4(5Z,8Z,11Z,14Z)/22:1(13Z)/0:0) + Clupanodonoyl-CoA => TG(20:4(5Z,8Z,11Z,14Z)/22:1(13Z)/22:5(7Z,10Z,13Z,16Z,19Z)) + Coenzyme A
DG(20:4(5Z,8Z,11Z,14Z)/22:1(13Z)/0:0) + Docosahexaenoyl-CoA => TG(20:4(5Z,8Z,11Z,14Z)/22:1(13Z)/22:6(4Z,7Z,10Z,13Z,16Z,19Z)) + Coenzyme A
DG(20:4(5Z,8Z,11Z,14Z)/22:1(13Z)/0:0) + Tetracosanoyl-CoA   => TG(20:4(5Z,8Z,11Z,14Z)/22:1(13Z)/24:0) + Coenzyme A
DG(20:4(5Z,8Z,11Z,14Z)/22:1(13Z)/0:0) + Nervonoyl-CoA => TG(20:4(5Z,8Z,11Z,14Z)/22:1(13Z)/24:1(15Z)) + Coenzyme A
DG(20:4(5Z,8Z,11Z,14Z)/22:2(13Z,16Z)/0:0) + Docosadienoyl-CoA => TG(20:4(5Z,8Z,11Z,14Z)/22:2(13Z,16Z)/22:2(13Z,16Z)) + Coenzyme A
DG(20:4(5Z,8Z,11Z,14Z)/22:2(13Z,16Z)/0:0) + Adrenoyl-CoA => TG(20:4(5Z,8Z,11Z,14Z)/22:2(13Z,16Z)/22:4(7Z,10Z,13Z,16Z)) + Coenzyme A
DG(20:4(5Z,8Z,11Z,14Z)/22:2(13Z,16Z)/0:0) + Osbondoyl-CoA => TG(20:4(5Z,8Z,11Z,14Z)/22:2(13Z,16Z)/22:5(4Z,7Z,10Z,13Z,16Z)) + Coenzyme A
DG(20:4(5Z,8Z,11Z,14Z)/22:2(13Z,16Z)/0:0) + Clupanodonoyl-CoA => TG(20:4(5Z,8Z,11Z,14Z)/22:2(13Z,16Z)/22:5(7Z,10Z,13Z,16Z,19Z)) + Coenzyme A
DG(20:4(5Z,8Z,11Z,14Z)/22:2(13Z,16Z)/0:0) + Docosahexaenoyl-CoA => TG(20:4(5Z,8Z,11Z,14Z)/22:2(13Z,16Z)/22:6(4Z,7Z,10Z,13Z,16Z,19Z)) + Coenzyme A
DG(20:4(5Z,8Z,11Z,14Z)/22:2(13Z,16Z)/0:0) + Tetracosanoyl-CoA   => TG(20:4(5Z,8Z,11Z,14Z)/22:2(13Z,16Z)/24:0) + Coenzyme A
DG(20:4(5Z,8Z,11Z,14Z)/22:2(13Z,16Z)/0:0) + Nervonoyl-CoA => TG(20:4(5Z,8Z,11Z,14Z)/22:2(13Z,16Z)/24:1(15Z)) + Coenzyme A
DG(20:4(5Z,8Z,11Z,14Z)/22:4(7Z,10Z,13Z,16Z)/0:0) + Adrenoyl-CoA => TG(20:4(5Z,8Z,11Z,14Z)/22:4(7Z,10Z,13Z,16Z)/22:4(7Z,10Z,13Z,16Z)) + Coenzyme A
DG(20:4(5Z,8Z,11Z,14Z)/22:4(7Z,10Z,13Z,16Z)/0:0) + Osbondoyl-CoA => TG(20:4(5Z,8Z,11Z,14Z)/22:4(7Z,10Z,13Z,16Z)/22:5(4Z,7Z,10Z,13Z,16Z)) + Coenzyme A
DG(20:4(5Z,8Z,11Z,14Z)/22:4(7Z,10Z,13Z,16Z)/0:0) + Clupanodonoyl-CoA => TG(20:4(5Z,8Z,11Z,14Z)/22:4(7Z,10Z,13Z,16Z)/22:5(7Z,10Z,13Z,16Z,19Z)) + Coenzyme A
DG(20:4(5Z,8Z,11Z,14Z)/22:4(7Z,10Z,13Z,16Z)/0:0) + Docosahexaenoyl-CoA => TG(20:4(5Z,8Z,11Z,14Z)/22:4(7Z,10Z,13Z,16Z)/22:6(4Z,7Z,10Z,13Z,16Z,19Z)) + Coenzyme A
DG(20:4(5Z,8Z,11Z,14Z)/22:4(7Z,10Z,13Z,16Z)/0:0) + Tetracosanoyl-CoA   => TG(20:4(5Z,8Z,11Z,14Z)/22:4(7Z,10Z,13Z,16Z)/24:0) + Coenzyme A
DG(20:4(5Z,8Z,11Z,14Z)/22:4(7Z,10Z,13Z,16Z)/0:0) + Nervonoyl-CoA => TG(20:4(5Z,8Z,11Z,14Z)/22:4(7Z,10Z,13Z,16Z)/24:1(15Z)) + Coenzyme A
DG(20:4(5Z,8Z,11Z,14Z)/22:5(4Z,7Z,10Z,13Z,16Z)/0:0) + Osbondoyl-CoA => TG(20:4(5Z,8Z,11Z,14Z)/22:5(4Z,7Z,10Z,13Z,16Z)/22:5(4Z,7Z,10Z,13Z,16Z)) + Coenzyme A
DG(20:4(5Z,8Z,11Z,14Z)/22:5(4Z,7Z,10Z,13Z,16Z)/0:0) + Clupanodonoyl-CoA => TG(20:4(5Z,8Z,11Z,14Z)/22:5(4Z,7Z,10Z,13Z,16Z)/22:5(7Z,10Z,13Z,16Z,19Z)) + Coenzyme A
DG(20:4(5Z,8Z,11Z,14Z)/22:5(4Z,7Z,10Z,13Z,16Z)/0:0) + Docosahexaenoyl-CoA => TG(20:4(5Z,8Z,11Z,14Z)/22:5(4Z,7Z,10Z,13Z,16Z)/22:6(4Z,7Z,10Z,13Z,16Z,19Z)) + Coenzyme A
DG(20:4(5Z,8Z,11Z,14Z)/22:5(4Z,7Z,10Z,13Z,16Z)/0:0) + Tetracosanoyl-CoA   => TG(20:4(5Z,8Z,11Z,14Z)/22:5(4Z,7Z,10Z,13Z,16Z)/24:0) + Coenzyme A
DG(20:4(5Z,8Z,11Z,14Z)/22:5(4Z,7Z,10Z,13Z,16Z)/0:0) + Nervonoyl-CoA => TG(20:4(5Z,8Z,11Z,14Z)/22:5(4Z,7Z,10Z,13Z,16Z)/24:1(15Z)) + Coenzyme A
DG(20:4(5Z,8Z,11Z,14Z)/22:5(7Z,10Z,13Z,16Z,19Z)/0:0) + Clupanodonoyl-CoA => TG(20:4(5Z,8Z,11Z,14Z)/22:5(7Z,10Z,13Z,16Z,19Z)/22:5(7Z,10Z,13Z,16Z,19Z)) + Coenzyme A
DG(20:4(5Z,8Z,11Z,14Z)/22:5(7Z,10Z,13Z,16Z,19Z)/0:0) + Docosahexaenoyl-CoA => TG(20:4(5Z,8Z,11Z,14Z)/22:5(7Z,10Z,13Z,16Z,19Z)/22:6(4Z,7Z,10Z,13Z,16Z,19Z)) + Coenzyme A
DG(20:4(5Z,8Z,11Z,14Z)/22:5(7Z,10Z,13Z,16Z,19Z)/0:0) + Tetracosanoyl-CoA   => TG(20:4(5Z,8Z,11Z,14Z)/22:5(7Z,10Z,13Z,16Z,19Z)/24:0) + Coenzyme A
DG(20:4(5Z,8Z,11Z,14Z)/22:5(7Z,10Z,13Z,16Z,19Z)/0:0) + Nervonoyl-CoA => TG(20:4(5Z,8Z,11Z,14Z)/22:5(7Z,10Z,13Z,16Z,19Z)/24:1(15Z)) + Coenzyme A
DG(20:4(5Z,8Z,11Z,14Z)/22:6(4Z,7Z,10Z,13Z,16Z,19Z)/0:0) + Docosahexaenoyl-CoA => TG(20:4(5Z,8Z,11Z,14Z)/22:6(4Z,7Z,10Z,13Z,16Z,19Z)/22:6(4Z,7Z,10Z,13Z,16Z,19Z)) + Coenzyme A
DG(20:4(5Z,8Z,11Z,14Z)/22:6(4Z,7Z,10Z,13Z,16Z,19Z)/0:0) + Tetracosanoyl-CoA   => TG(20:4(5Z,8Z,11Z,14Z)/22:6(4Z,7Z,10Z,13Z,16Z,19Z)/24:0) + Coenzyme A
DG(20:4(5Z,8Z,11Z,14Z)/22:6(4Z,7Z,10Z,13Z,16Z,19Z)/0:0) + Nervonoyl-CoA => TG(20:4(5Z,8Z,11Z,14Z)/22:6(4Z,7Z,10Z,13Z,16Z,19Z)/24:1(15Z)) + Coenzyme A
DG(20:4(5Z,8Z,11Z,14Z)/24:0/0:0) + Tetracosanoyl-CoA   => TG(20:4(5Z,8Z,11Z,14Z)/24:0/24:0) + Coenzyme A
DG(20:4(5Z,8Z,11Z,14Z)/24:0/0:0) + Nervonoyl-CoA => TG(20:4(5Z,8Z,11Z,14Z)/24:0/24:1(15Z)) + Coenzyme A
DG(20:4(5Z,8Z,11Z,14Z)/24:1(15Z)/0:0) + Nervonoyl-CoA => TG(20:4(5Z,8Z,11Z,14Z)/24:1(15Z)/24:1(15Z)) + Coenzyme A
DG(20:4(8Z,11Z,14Z,17Z)/20:4(8Z,11Z,14Z,17Z)/0:0) + Eicosatetraenoyl-CoA => TG(20:4(8Z,11Z,14Z,17Z)/20:4(8Z,11Z,14Z,17Z)/20:4(8Z,11Z,14Z,17Z)) + Coenzyme A
DG(20:4(8Z,11Z,14Z,17Z)/20:4(8Z,11Z,14Z,17Z)/0:0) + Eicosapentaenoyl-CoA => TG(20:4(8Z,11Z,14Z,17Z)/20:4(8Z,11Z,14Z,17Z)/20:5(5Z,8Z,11Z,14Z,17Z)) + Coenzyme A
DG(20:4(8Z,11Z,14Z,17Z)/20:4(8Z,11Z,14Z,17Z)/0:0) + Docosanoyl-CoA => TG(20:4(8Z,11Z,14Z,17Z)/20:4(8Z,11Z,14Z,17Z)/22:0) + Coenzyme A
DG(20:4(8Z,11Z,14Z,17Z)/20:4(8Z,11Z,14Z,17Z)/0:0) + Erucoyl-CoA => TG(20:4(8Z,11Z,14Z,17Z)/20:4(8Z,11Z,14Z,17Z)/22:1(13Z)) + Coenzyme A
DG(20:4(8Z,11Z,14Z,17Z)/20:4(8Z,11Z,14Z,17Z)/0:0) + Docosadienoyl-CoA => TG(20:4(8Z,11Z,14Z,17Z)/20:4(8Z,11Z,14Z,17Z)/22:2(13Z,16Z)) + Coenzyme A
DG(20:4(8Z,11Z,14Z,17Z)/20:4(8Z,11Z,14Z,17Z)/0:0) + Adrenoyl-CoA => TG(20:4(8Z,11Z,14Z,17Z)/20:4(8Z,11Z,14Z,17Z)/22:4(7Z,10Z,13Z,16Z)) + Coenzyme A
DG(20:4(8Z,11Z,14Z,17Z)/20:4(8Z,11Z,14Z,17Z)/0:0) + Osbondoyl-CoA => TG(20:4(8Z,11Z,14Z,17Z)/20:4(8Z,11Z,14Z,17Z)/22:5(4Z,7Z,10Z,13Z,16Z)) + Coenzyme A
DG(20:4(8Z,11Z,14Z,17Z)/20:4(8Z,11Z,14Z,17Z)/0:0) + Clupanodonoyl-CoA => TG(20:4(8Z,11Z,14Z,17Z)/20:4(8Z,11Z,14Z,17Z)/22:5(7Z,10Z,13Z,16Z,19Z)) + Coenzyme A
DG(20:4(8Z,11Z,14Z,17Z)/20:4(8Z,11Z,14Z,17Z)/0:0) + Docosahexaenoyl-CoA => TG(20:4(8Z,11Z,14Z,17Z)/20:4(8Z,11Z,14Z,17Z)/22:6(4Z,7Z,10Z,13Z,16Z,19Z)) + Coenzyme A
DG(20:4(8Z,11Z,14Z,17Z)/20:4(8Z,11Z,14Z,17Z)/0:0) + Tetracosanoyl-CoA   => TG(20:4(8Z,11Z,14Z,17Z)/20:4(8Z,11Z,14Z,17Z)/24:0) + Coenzyme A
DG(20:4(8Z,11Z,14Z,17Z)/20:4(8Z,11Z,14Z,17Z)/0:0) + Nervonoyl-CoA => TG(20:4(8Z,11Z,14Z,17Z)/20:4(8Z,11Z,14Z,17Z)/24:1(15Z)) + Coenzyme A
DG(20:4(8Z,11Z,14Z,17Z)/20:5(5Z,8Z,11Z,14Z,17Z)/0:0) + Eicosapentaenoyl-CoA => TG(20:4(8Z,11Z,14Z,17Z)/20:5(5Z,8Z,11Z,14Z,17Z)/20:5(5Z,8Z,11Z,14Z,17Z)) + Coenzyme A
DG(20:4(8Z,11Z,14Z,17Z)/20:5(5Z,8Z,11Z,14Z,17Z)/0:0) + Docosanoyl-CoA => TG(20:4(8Z,11Z,14Z,17Z)/20:5(5Z,8Z,11Z,14Z,17Z)/22:0) + Coenzyme A
DG(20:4(8Z,11Z,14Z,17Z)/20:5(5Z,8Z,11Z,14Z,17Z)/0:0) + Erucoyl-CoA => TG(20:4(8Z,11Z,14Z,17Z)/20:5(5Z,8Z,11Z,14Z,17Z)/22:1(13Z)) + Coenzyme A
DG(20:4(8Z,11Z,14Z,17Z)/20:5(5Z,8Z,11Z,14Z,17Z)/0:0) + Docosadienoyl-CoA => TG(20:4(8Z,11Z,14Z,17Z)/20:5(5Z,8Z,11Z,14Z,17Z)/22:2(13Z,16Z)) + Coenzyme A
DG(20:4(8Z,11Z,14Z,17Z)/20:5(5Z,8Z,11Z,14Z,17Z)/0:0) + Adrenoyl-CoA => TG(20:4(8Z,11Z,14Z,17Z)/20:5(5Z,8Z,11Z,14Z,17Z)/22:4(7Z,10Z,13Z,16Z)) + Coenzyme A
DG(20:4(8Z,11Z,14Z,17Z)/20:5(5Z,8Z,11Z,14Z,17Z)/0:0) + Osbondoyl-CoA => TG(20:4(8Z,11Z,14Z,17Z)/20:5(5Z,8Z,11Z,14Z,17Z)/22:5(4Z,7Z,10Z,13Z,16Z)) + Coenzyme A
DG(20:4(8Z,11Z,14Z,17Z)/20:5(5Z,8Z,11Z,14Z,17Z)/0:0) + Clupanodonoyl-CoA => TG(20:4(8Z,11Z,14Z,17Z)/20:5(5Z,8Z,11Z,14Z,17Z)/22:5(7Z,10Z,13Z,16Z,19Z)) + Coenzyme A
DG(20:4(8Z,11Z,14Z,17Z)/20:5(5Z,8Z,11Z,14Z,17Z)/0:0) + Docosahexaenoyl-CoA => TG(20:4(8Z,11Z,14Z,17Z)/20:5(5Z,8Z,11Z,14Z,17Z)/22:6(4Z,7Z,10Z,13Z,16Z,19Z)) + Coenzyme A
DG(20:4(8Z,11Z,14Z,17Z)/20:5(5Z,8Z,11Z,14Z,17Z)/0:0) + Tetracosanoyl-CoA   => TG(20:4(8Z,11Z,14Z,17Z)/20:5(5Z,8Z,11Z,14Z,17Z)/24:0) + Coenzyme A
DG(20:4(8Z,11Z,14Z,17Z)/20:5(5Z,8Z,11Z,14Z,17Z)/0:0) + Nervonoyl-CoA => TG(20:4(8Z,11Z,14Z,17Z)/20:5(5Z,8Z,11Z,14Z,17Z)/24:1(15Z)) + Coenzyme A
DG(20:4(8Z,11Z,14Z,17Z)/22:0/0:0) + Docosanoyl-CoA => TG(20:4(8Z,11Z,14Z,17Z)/22:0/22:0) + Coenzyme A
DG(20:4(8Z,11Z,14Z,17Z)/22:0/0:0) + Erucoyl-CoA => TG(20:4(8Z,11Z,14Z,17Z)/22:0/22:1(13Z)) + Coenzyme A
DG(20:4(8Z,11Z,14Z,17Z)/22:0/0:0) + Docosadienoyl-CoA => TG(20:4(8Z,11Z,14Z,17Z)/22:0/22:2(13Z,16Z)) + Coenzyme A
DG(20:4(8Z,11Z,14Z,17Z)/22:0/0:0) + Adrenoyl-CoA => TG(20:4(8Z,11Z,14Z,17Z)/22:0/22:4(7Z,10Z,13Z,16Z)) + Coenzyme A
DG(20:4(8Z,11Z,14Z,17Z)/22:0/0:0) + Osbondoyl-CoA => TG(20:4(8Z,11Z,14Z,17Z)/22:0/22:5(4Z,7Z,10Z,13Z,16Z)) + Coenzyme A
DG(20:4(8Z,11Z,14Z,17Z)/22:0/0:0) + Clupanodonoyl-CoA => TG(20:4(8Z,11Z,14Z,17Z)/22:0/22:5(7Z,10Z,13Z,16Z,19Z)) + Coenzyme A
DG(20:4(8Z,11Z,14Z,17Z)/22:0/0:0) + Docosahexaenoyl-CoA => TG(20:4(8Z,11Z,14Z,17Z)/22:0/22:6(4Z,7Z,10Z,13Z,16Z,19Z)) + Coenzyme A
DG(20:4(8Z,11Z,14Z,17Z)/22:0/0:0) + Tetracosanoyl-CoA   => TG(20:4(8Z,11Z,14Z,17Z)/22:0/24:0) + Coenzyme A
DG(20:4(8Z,11Z,14Z,17Z)/22:0/0:0) + Nervonoyl-CoA => TG(20:4(8Z,11Z,14Z,17Z)/22:0/24:1(15Z)) + Coenzyme A
DG(20:4(8Z,11Z,14Z,17Z)/22:1(13Z)/0:0) + Erucoyl-CoA => TG(20:4(8Z,11Z,14Z,17Z)/22:1(13Z)/22:1(13Z)) + Coenzyme A
DG(20:4(8Z,11Z,14Z,17Z)/22:1(13Z)/0:0) + Docosadienoyl-CoA => TG(20:4(8Z,11Z,14Z,17Z)/22:1(13Z)/22:2(13Z,16Z)) + Coenzyme A
DG(20:4(8Z,11Z,14Z,17Z)/22:1(13Z)/0:0) + Adrenoyl-CoA => TG(20:4(8Z,11Z,14Z,17Z)/22:1(13Z)/22:4(7Z,10Z,13Z,16Z)) + Coenzyme A
DG(20:4(8Z,11Z,14Z,17Z)/22:1(13Z)/0:0) + Osbondoyl-CoA => TG(20:4(8Z,11Z,14Z,17Z)/22:1(13Z)/22:5(4Z,7Z,10Z,13Z,16Z)) + Coenzyme A
DG(20:4(8Z,11Z,14Z,17Z)/22:1(13Z)/0:0) + Clupanodonoyl-CoA => TG(20:4(8Z,11Z,14Z,17Z)/22:1(13Z)/22:5(7Z,10Z,13Z,16Z,19Z)) + Coenzyme A
DG(20:4(8Z,11Z,14Z,17Z)/22:1(13Z)/0:0) + Docosahexaenoyl-CoA => TG(20:4(8Z,11Z,14Z,17Z)/22:1(13Z)/22:6(4Z,7Z,10Z,13Z,16Z,19Z)) + Coenzyme A
DG(20:4(8Z,11Z,14Z,17Z)/22:1(13Z)/0:0) + Tetracosanoyl-CoA   => TG(20:4(8Z,11Z,14Z,17Z)/22:1(13Z)/24:0) + Coenzyme A
DG(20:4(8Z,11Z,14Z,17Z)/22:1(13Z)/0:0) + Nervonoyl-CoA => TG(20:4(8Z,11Z,14Z,17Z)/22:1(13Z)/24:1(15Z)) + Coenzyme A
DG(20:4(8Z,11Z,14Z,17Z)/22:2(13Z,16Z)/0:0) + Docosadienoyl-CoA => TG(20:4(8Z,11Z,14Z,17Z)/22:2(13Z,16Z)/22:2(13Z,16Z)) + Coenzyme A
DG(20:4(8Z,11Z,14Z,17Z)/22:2(13Z,16Z)/0:0) + Adrenoyl-CoA => TG(20:4(8Z,11Z,14Z,17Z)/22:2(13Z,16Z)/22:4(7Z,10Z,13Z,16Z)) + Coenzyme A
DG(20:4(8Z,11Z,14Z,17Z)/22:2(13Z,16Z)/0:0) + Osbondoyl-CoA => TG(20:4(8Z,11Z,14Z,17Z)/22:2(13Z,16Z)/22:5(4Z,7Z,10Z,13Z,16Z)) + Coenzyme A
DG(20:4(8Z,11Z,14Z,17Z)/22:2(13Z,16Z)/0:0) + Clupanodonoyl-CoA => TG(20:4(8Z,11Z,14Z,17Z)/22:2(13Z,16Z)/22:5(7Z,10Z,13Z,16Z,19Z)) + Coenzyme A
DG(20:4(8Z,11Z,14Z,17Z)/22:2(13Z,16Z)/0:0) + Docosahexaenoyl-CoA => TG(20:4(8Z,11Z,14Z,17Z)/22:2(13Z,16Z)/22:6(4Z,7Z,10Z,13Z,16Z,19Z)) + Coenzyme A
DG(20:4(8Z,11Z,14Z,17Z)/22:2(13Z,16Z)/0:0) + Tetracosanoyl-CoA   => TG(20:4(8Z,11Z,14Z,17Z)/22:2(13Z,16Z)/24:0) + Coenzyme A
DG(20:4(8Z,11Z,14Z,17Z)/22:2(13Z,16Z)/0:0) + Nervonoyl-CoA => TG(20:4(8Z,11Z,14Z,17Z)/22:2(13Z,16Z)/24:1(15Z)) + Coenzyme A
DG(20:4(8Z,11Z,14Z,17Z)/22:4(7Z,10Z,13Z,16Z)/0:0) + Adrenoyl-CoA => TG(20:4(8Z,11Z,14Z,17Z)/22:4(7Z,10Z,13Z,16Z)/22:4(7Z,10Z,13Z,16Z)) + Coenzyme A
DG(20:4(8Z,11Z,14Z,17Z)/22:4(7Z,10Z,13Z,16Z)/0:0) + Osbondoyl-CoA => TG(20:4(8Z,11Z,14Z,17Z)/22:4(7Z,10Z,13Z,16Z)/22:5(4Z,7Z,10Z,13Z,16Z)) + Coenzyme A
DG(20:4(8Z,11Z,14Z,17Z)/22:4(7Z,10Z,13Z,16Z)/0:0) + Clupanodonoyl-CoA => TG(20:4(8Z,11Z,14Z,17Z)/22:4(7Z,10Z,13Z,16Z)/22:5(7Z,10Z,13Z,16Z,19Z)) + Coenzyme A
DG(20:4(8Z,11Z,14Z,17Z)/22:4(7Z,10Z,13Z,16Z)/0:0) + Docosahexaenoyl-CoA => TG(20:4(8Z,11Z,14Z,17Z)/22:4(7Z,10Z,13Z,16Z)/22:6(4Z,7Z,10Z,13Z,16Z,19Z)) + Coenzyme A
DG(20:4(8Z,11Z,14Z,17Z)/22:4(7Z,10Z,13Z,16Z)/0:0) + Tetracosanoyl-CoA   => TG(20:4(8Z,11Z,14Z,17Z)/22:4(7Z,10Z,13Z,16Z)/24:0) + Coenzyme A
DG(20:4(8Z,11Z,14Z,17Z)/22:4(7Z,10Z,13Z,16Z)/0:0) + Nervonoyl-CoA => TG(20:4(8Z,11Z,14Z,17Z)/22:4(7Z,10Z,13Z,16Z)/24:1(15Z)) + Coenzyme A
DG(20:4(8Z,11Z,14Z,17Z)/22:5(4Z,7Z,10Z,13Z,16Z)/0:0) + Osbondoyl-CoA => TG(20:4(8Z,11Z,14Z,17Z)/22:5(4Z,7Z,10Z,13Z,16Z)/22:5(4Z,7Z,10Z,13Z,16Z)) + Coenzyme A
DG(20:4(8Z,11Z,14Z,17Z)/22:5(4Z,7Z,10Z,13Z,16Z)/0:0) + Clupanodonoyl-CoA => TG(20:4(8Z,11Z,14Z,17Z)/22:5(4Z,7Z,10Z,13Z,16Z)/22:5(7Z,10Z,13Z,16Z,19Z)) + Coenzyme A
DG(20:4(8Z,11Z,14Z,17Z)/22:5(4Z,7Z,10Z,13Z,16Z)/0:0) + Docosahexaenoyl-CoA => TG(20:4(8Z,11Z,14Z,17Z)/22:5(4Z,7Z,10Z,13Z,16Z)/22:6(4Z,7Z,10Z,13Z,16Z,19Z)) + Coenzyme A
DG(20:4(8Z,11Z,14Z,17Z)/22:5(4Z,7Z,10Z,13Z,16Z)/0:0) + Tetracosanoyl-CoA   => TG(20:4(8Z,11Z,14Z,17Z)/22:5(4Z,7Z,10Z,13Z,16Z)/24:0) + Coenzyme A
DG(20:4(8Z,11Z,14Z,17Z)/22:5(4Z,7Z,10Z,13Z,16Z)/0:0) + Nervonoyl-CoA => TG(20:4(8Z,11Z,14Z,17Z)/22:5(4Z,7Z,10Z,13Z,16Z)/24:1(15Z)) + Coenzyme A
DG(20:4(8Z,11Z,14Z,17Z)/22:5(7Z,10Z,13Z,16Z,19Z)/0:0) + Clupanodonoyl-CoA => TG(20:4(8Z,11Z,14Z,17Z)/22:5(7Z,10Z,13Z,16Z,19Z)/22:5(7Z,10Z,13Z,16Z,19Z)) + Coenzyme A
DG(20:4(8Z,11Z,14Z,17Z)/22:5(7Z,10Z,13Z,16Z,19Z)/0:0) + Docosahexaenoyl-CoA => TG(20:4(8Z,11Z,14Z,17Z)/22:5(7Z,10Z,13Z,16Z,19Z)/22:6(4Z,7Z,10Z,13Z,16Z,19Z)) + Coenzyme A
DG(20:4(8Z,11Z,14Z,17Z)/22:5(7Z,10Z,13Z,16Z,19Z)/0:0) + Tetracosanoyl-CoA   => TG(20:4(8Z,11Z,14Z,17Z)/22:5(7Z,10Z,13Z,16Z,19Z)/24:0) + Coenzyme A
DG(20:4(8Z,11Z,14Z,17Z)/22:5(7Z,10Z,13Z,16Z,19Z)/0:0) + Nervonoyl-CoA => TG(20:4(8Z,11Z,14Z,17Z)/22:5(7Z,10Z,13Z,16Z,19Z)/24:1(15Z)) + Coenzyme A
DG(20:4(8Z,11Z,14Z,17Z)/22:6(4Z,7Z,10Z,13Z,16Z,19Z)/0:0) + Docosahexaenoyl-CoA => TG(20:4(8Z,11Z,14Z,17Z)/22:6(4Z,7Z,10Z,13Z,16Z,19Z)/22:6(4Z,7Z,10Z,13Z,16Z,19Z)) + Coenzyme A
DG(20:4(8Z,11Z,14Z,17Z)/22:6(4Z,7Z,10Z,13Z,16Z,19Z)/0:0) + Tetracosanoyl-CoA   => TG(20:4(8Z,11Z,14Z,17Z)/22:6(4Z,7Z,10Z,13Z,16Z,19Z)/24:0) + Coenzyme A
DG(20:4(8Z,11Z,14Z,17Z)/22:6(4Z,7Z,10Z,13Z,16Z,19Z)/0:0) + Nervonoyl-CoA => TG(20:4(8Z,11Z,14Z,17Z)/22:6(4Z,7Z,10Z,13Z,16Z,19Z)/24:1(15Z)) + Coenzyme A
DG(20:4(8Z,11Z,14Z,17Z)/24:0/0:0) + Tetracosanoyl-CoA   => TG(20:4(8Z,11Z,14Z,17Z)/24:0/24:0) + Coenzyme A
DG(20:4(8Z,11Z,14Z,17Z)/24:0/0:0) + Nervonoyl-CoA => TG(20:4(8Z,11Z,14Z,17Z)/24:0/24:1(15Z)) + Coenzyme A
DG(20:4(8Z,11Z,14Z,17Z)/24:1(15Z)/0:0) + Nervonoyl-CoA => TG(20:4(8Z,11Z,14Z,17Z)/24:1(15Z)/24:1(15Z)) + Coenzyme A
DG(20:5(5Z,8Z,11Z,14Z,17Z)/20:5(5Z,8Z,11Z,14Z,17Z)/0:0) + Eicosapentaenoyl-CoA => TG(20:5(5Z,8Z,11Z,14Z,17Z)/20:5(5Z,8Z,11Z,14Z,17Z)/20:5(5Z,8Z,11Z,14Z,17Z)) + Coenzyme A
DG(20:5(5Z,8Z,11Z,14Z,17Z)/20:5(5Z,8Z,11Z,14Z,17Z)/0:0) + Docosanoyl-CoA => TG(20:5(5Z,8Z,11Z,14Z,17Z)/20:5(5Z,8Z,11Z,14Z,17Z)/22:0) + Coenzyme A
DG(20:5(5Z,8Z,11Z,14Z,17Z)/20:5(5Z,8Z,11Z,14Z,17Z)/0:0) + Erucoyl-CoA => TG(20:5(5Z,8Z,11Z,14Z,17Z)/20:5(5Z,8Z,11Z,14Z,17Z)/22:1(13Z)) + Coenzyme A
DG(20:5(5Z,8Z,11Z,14Z,17Z)/20:5(5Z,8Z,11Z,14Z,17Z)/0:0) + Docosadienoyl-CoA => TG(20:5(5Z,8Z,11Z,14Z,17Z)/20:5(5Z,8Z,11Z,14Z,17Z)/22:2(13Z,16Z)) + Coenzyme A
DG(20:5(5Z,8Z,11Z,14Z,17Z)/20:5(5Z,8Z,11Z,14Z,17Z)/0:0) + Adrenoyl-CoA => TG(20:5(5Z,8Z,11Z,14Z,17Z)/20:5(5Z,8Z,11Z,14Z,17Z)/22:4(7Z,10Z,13Z,16Z)) + Coenzyme A
DG(20:5(5Z,8Z,11Z,14Z,17Z)/20:5(5Z,8Z,11Z,14Z,17Z)/0:0) + Osbondoyl-CoA => TG(20:5(5Z,8Z,11Z,14Z,17Z)/20:5(5Z,8Z,11Z,14Z,17Z)/22:5(4Z,7Z,10Z,13Z,16Z)) + Coenzyme A
DG(20:5(5Z,8Z,11Z,14Z,17Z)/20:5(5Z,8Z,11Z,14Z,17Z)/0:0) + Clupanodonoyl-CoA => TG(20:5(5Z,8Z,11Z,14Z,17Z)/20:5(5Z,8Z,11Z,14Z,17Z)/22:5(7Z,10Z,13Z,16Z,19Z)) + Coenzyme A
DG(20:5(5Z,8Z,11Z,14Z,17Z)/20:5(5Z,8Z,11Z,14Z,17Z)/0:0) + Docosahexaenoyl-CoA => TG(20:5(5Z,8Z,11Z,14Z,17Z)/20:5(5Z,8Z,11Z,14Z,17Z)/22:6(4Z,7Z,10Z,13Z,16Z,19Z)) + Coenzyme A
DG(20:5(5Z,8Z,11Z,14Z,17Z)/20:5(5Z,8Z,11Z,14Z,17Z)/0:0) + Tetracosanoyl-CoA   => TG(20:5(5Z,8Z,11Z,14Z,17Z)/20:5(5Z,8Z,11Z,14Z,17Z)/24:0) + Coenzyme A
DG(20:5(5Z,8Z,11Z,14Z,17Z)/20:5(5Z,8Z,11Z,14Z,17Z)/0:0) + Nervonoyl-CoA => TG(20:5(5Z,8Z,11Z,14Z,17Z)/20:5(5Z,8Z,11Z,14Z,17Z)/24:1(15Z)) + Coenzyme A
DG(20:5(5Z,8Z,11Z,14Z,17Z)/22:0/0:0) + Docosanoyl-CoA => TG(20:5(5Z,8Z,11Z,14Z,17Z)/22:0/22:0) + Coenzyme A
DG(20:5(5Z,8Z,11Z,14Z,17Z)/22:0/0:0) + Erucoyl-CoA => TG(20:5(5Z,8Z,11Z,14Z,17Z)/22:0/22:1(13Z)) + Coenzyme A
DG(20:5(5Z,8Z,11Z,14Z,17Z)/22:0/0:0) + Docosadienoyl-CoA => TG(20:5(5Z,8Z,11Z,14Z,17Z)/22:0/22:2(13Z,16Z)) + Coenzyme A
DG(20:5(5Z,8Z,11Z,14Z,17Z)/22:0/0:0) + Adrenoyl-CoA => TG(20:5(5Z,8Z,11Z,14Z,17Z)/22:0/22:4(7Z,10Z,13Z,16Z)) + Coenzyme A
DG(20:5(5Z,8Z,11Z,14Z,17Z)/22:0/0:0) + Osbondoyl-CoA => TG(20:5(5Z,8Z,11Z,14Z,17Z)/22:0/22:5(4Z,7Z,10Z,13Z,16Z)) + Coenzyme A
DG(20:5(5Z,8Z,11Z,14Z,17Z)/22:0/0:0) + Clupanodonoyl-CoA => TG(20:5(5Z,8Z,11Z,14Z,17Z)/22:0/22:5(7Z,10Z,13Z,16Z,19Z)) + Coenzyme A
DG(20:5(5Z,8Z,11Z,14Z,17Z)/22:0/0:0) + Docosahexaenoyl-CoA => TG(20:5(5Z,8Z,11Z,14Z,17Z)/22:0/22:6(4Z,7Z,10Z,13Z,16Z,19Z)) + Coenzyme A
DG(20:5(5Z,8Z,11Z,14Z,17Z)/22:0/0:0) + Tetracosanoyl-CoA   => TG(20:5(5Z,8Z,11Z,14Z,17Z)/22:0/24:0) + Coenzyme A
DG(20:5(5Z,8Z,11Z,14Z,17Z)/22:0/0:0) + Nervonoyl-CoA => TG(20:5(5Z,8Z,11Z,14Z,17Z)/22:0/24:1(15Z)) + Coenzyme A
DG(20:5(5Z,8Z,11Z,14Z,17Z)/22:1(13Z)/0:0) + Erucoyl-CoA => TG(20:5(5Z,8Z,11Z,14Z,17Z)/22:1(13Z)/22:1(13Z)) + Coenzyme A
DG(20:5(5Z,8Z,11Z,14Z,17Z)/22:1(13Z)/0:0) + Docosadienoyl-CoA => TG(20:5(5Z,8Z,11Z,14Z,17Z)/22:1(13Z)/22:2(13Z,16Z)) + Coenzyme A
DG(20:5(5Z,8Z,11Z,14Z,17Z)/22:1(13Z)/0:0) + Adrenoyl-CoA => TG(20:5(5Z,8Z,11Z,14Z,17Z)/22:1(13Z)/22:4(7Z,10Z,13Z,16Z)) + Coenzyme A
DG(20:5(5Z,8Z,11Z,14Z,17Z)/22:1(13Z)/0:0) + Osbondoyl-CoA => TG(20:5(5Z,8Z,11Z,14Z,17Z)/22:1(13Z)/22:5(4Z,7Z,10Z,13Z,16Z)) + Coenzyme A
DG(20:5(5Z,8Z,11Z,14Z,17Z)/22:1(13Z)/0:0) + Clupanodonoyl-CoA => TG(20:5(5Z,8Z,11Z,14Z,17Z)/22:1(13Z)/22:5(7Z,10Z,13Z,16Z,19Z)) + Coenzyme A
DG(20:5(5Z,8Z,11Z,14Z,17Z)/22:1(13Z)/0:0) + Docosahexaenoyl-CoA => TG(20:5(5Z,8Z,11Z,14Z,17Z)/22:1(13Z)/22:6(4Z,7Z,10Z,13Z,16Z,19Z)) + Coenzyme A
DG(20:5(5Z,8Z,11Z,14Z,17Z)/22:1(13Z)/0:0) + Tetracosanoyl-CoA   => TG(20:5(5Z,8Z,11Z,14Z,17Z)/22:1(13Z)/24:0) + Coenzyme A
DG(20:5(5Z,8Z,11Z,14Z,17Z)/22:1(13Z)/0:0) + Nervonoyl-CoA => TG(20:5(5Z,8Z,11Z,14Z,17Z)/22:1(13Z)/24:1(15Z)) + Coenzyme A
DG(20:5(5Z,8Z,11Z,14Z,17Z)/22:2(13Z,16Z)/0:0) + Docosadienoyl-CoA => TG(20:5(5Z,8Z,11Z,14Z,17Z)/22:2(13Z,16Z)/22:2(13Z,16Z)) + Coenzyme A
DG(20:5(5Z,8Z,11Z,14Z,17Z)/22:2(13Z,16Z)/0:0) + Adrenoyl-CoA => TG(20:5(5Z,8Z,11Z,14Z,17Z)/22:2(13Z,16Z)/22:4(7Z,10Z,13Z,16Z)) + Coenzyme A
DG(20:5(5Z,8Z,11Z,14Z,17Z)/22:2(13Z,16Z)/0:0) + Osbondoyl-CoA => TG(20:5(5Z,8Z,11Z,14Z,17Z)/22:2(13Z,16Z)/22:5(4Z,7Z,10Z,13Z,16Z)) + Coenzyme A
DG(20:5(5Z,8Z,11Z,14Z,17Z)/22:2(13Z,16Z)/0:0) + Clupanodonoyl-CoA => TG(20:5(5Z,8Z,11Z,14Z,17Z)/22:2(13Z,16Z)/22:5(7Z,10Z,13Z,16Z,19Z)) + Coenzyme A
DG(20:5(5Z,8Z,11Z,14Z,17Z)/22:2(13Z,16Z)/0:0) + Docosahexaenoyl-CoA => TG(20:5(5Z,8Z,11Z,14Z,17Z)/22:2(13Z,16Z)/22:6(4Z,7Z,10Z,13Z,16Z,19Z)) + Coenzyme A
DG(20:5(5Z,8Z,11Z,14Z,17Z)/22:2(13Z,16Z)/0:0) + Tetracosanoyl-CoA   => TG(20:5(5Z,8Z,11Z,14Z,17Z)/22:2(13Z,16Z)/24:0) + Coenzyme A
DG(20:5(5Z,8Z,11Z,14Z,17Z)/22:2(13Z,16Z)/0:0) + Nervonoyl-CoA => TG(20:5(5Z,8Z,11Z,14Z,17Z)/22:2(13Z,16Z)/24:1(15Z)) + Coenzyme A
DG(20:5(5Z,8Z,11Z,14Z,17Z)/22:4(7Z,10Z,13Z,16Z)/0:0) + Adrenoyl-CoA => TG(20:5(5Z,8Z,11Z,14Z,17Z)/22:4(7Z,10Z,13Z,16Z)/22:4(7Z,10Z,13Z,16Z)) + Coenzyme A
DG(20:5(5Z,8Z,11Z,14Z,17Z)/22:4(7Z,10Z,13Z,16Z)/0:0) + Osbondoyl-CoA => TG(20:5(5Z,8Z,11Z,14Z,17Z)/22:4(7Z,10Z,13Z,16Z)/22:5(4Z,7Z,10Z,13Z,16Z)) + Coenzyme A
DG(20:5(5Z,8Z,11Z,14Z,17Z)/22:4(7Z,10Z,13Z,16Z)/0:0) + Clupanodonoyl-CoA => TG(20:5(5Z,8Z,11Z,14Z,17Z)/22:4(7Z,10Z,13Z,16Z)/22:5(7Z,10Z,13Z,16Z,19Z)) + Coenzyme A
DG(20:5(5Z,8Z,11Z,14Z,17Z)/22:4(7Z,10Z,13Z,16Z)/0:0) + Docosahexaenoyl-CoA => TG(20:5(5Z,8Z,11Z,14Z,17Z)/22:4(7Z,10Z,13Z,16Z)/22:6(4Z,7Z,10Z,13Z,16Z,19Z)) + Coenzyme A
DG(20:5(5Z,8Z,11Z,14Z,17Z)/22:4(7Z,10Z,13Z,16Z)/0:0) + Tetracosanoyl-CoA   => TG(20:5(5Z,8Z,11Z,14Z,17Z)/22:4(7Z,10Z,13Z,16Z)/24:0) + Coenzyme A